Fatty acid biosynthesis in an organism or community that the file does not name
Subsystem of TBepi3207 (joshamilton/Hamilton_acI_2017), a genome-scale metabolic model of an organism or community that the file does not name. It holds 25 reactions and 9 genes.
The model file names no subsystems; reactions are grouped by the subsystem or pathway that their identifiers have in BiGG, VMH, KEGG or MetaCyc, so a group may be only a fragment of its pathway.

reaction | equation | compartment | EC | gene rule | PMID
rxn05328_c: Hexadecanoyl-[acyl-carrier protein]:malonyl-CoA | (2E)-Hexadecenoyl-[acp] => hexadecanoyl-acp | cytosol | 1.3.1.9, 2.3.1.86 | TBepi3207_CDS_1460 | -
rxn05458_c: hexadecanoyl-ACP:[acyl-carrier-protein] transferase | hexadecanoyl-acp <=> Palmitoyl-CoA + ACP | cytosol | - | TBepi3207_CDS_2359 | -
rxn05465_c: malonyl-ACP:[acyl-carrier-protein] transferase | Malonyl-CoA + ACP <=> Malonyl-acyl-carrierprotein- | cytosol | 2.3.1.39, 2.3.1.85, 2.3.1.86 | TBepi3207_CDS_2359 | -
rxn05346_c: butyryl-[acyl-carrier protein]:malonyl-[acyl-carrier-protein] | Butyryl-ACP + Malonyl-acyl-carrierprotein- => 3-Oxohexanoyl-[acp] + ACP | cytosol | 2.3.1.179, 2.3.1.180, 2.3.1.41 | TBepi3207_CDS_2358 and TBepi3207_CDS_2356 | -
rxn05337_c: (3R)-3-Hydroxyhexanoyl-[acyl-carrier-protein]:NADP+ oxidoreductase | D-3-Hydroxyhexanoyl-[acp] <=> 3-Oxohexanoyl-[acp] | cytosol | 1.1.1.100, 2.3.1.85, 2.3.1.86 | TBepi3207_CDS_2078 or TBepi3207_CDS_1461 or TBepi3207_CDS_2568 or TBepi3207_CDS_2445 | -
rxn05349_c: acetyl-CoA:[acyl-carrier-protein] S-acetyltransferase | ACP <=> Acetyl-ACP | cytosol | 2.3.1.179, 2.3.1.180, 2.3.1.38 | TBepi3207_CDS_2358 and TBepi3207_CDS_2356 | -
rxn05347_c: Acyl-[acyl-carrier-protein]:malonyl-[acyl-carrier-protein] | Malonyl-acyl-carrierprotein- + Acetyl-ACP => Acetoacetyl-ACP + ACP | cytosol | 2.3.1.179, 2.3.1.180, 2.3.1.41 | TBepi3207_CDS_2358 and TBepi3207_CDS_2356 | -
rxn05339_c: (3R)-3-Hydroxybutanoyl-[acyl-carrier protein]:NADP+ oxidoreductase | (R)-3-Hydroxybutanoyl-[acyl-carrier protein] <=> Acetoacetyl-ACP | cytosol | 1.1.1.100, 2.3.1.85, 2.3.1.86 | TBepi3207_CDS_2078 or TBepi3207_CDS_1461 or TBepi3207_CDS_2568 or TBepi3207_CDS_2445 | -
rxn05350_c: hexanoyl-[acyl-carrier protein]:malonyl-[acyl-carrier-protein] | Hexanoyl-ACP + Malonyl-acyl-carrierprotein- => 3-oxooctanoyl-acp + ACP | cytosol | 2.3.1.179, 2.3.1.180, 2.3.1.41 | TBepi3207_CDS_2358 and TBepi3207_CDS_2356 | -
rxn05341_c: (3R)-3-Hydroxyoctanoyl-[acyl-carrier-protein]:NADP+ oxidoreductase | (R)-3-Hydroxyoctanoyl-[acyl-carrier protein] <=> 3-oxooctanoyl-acp | cytosol | 1.1.1.100, 2.3.1.85, 2.3.1.86 | TBepi3207_CDS_2078 or TBepi3207_CDS_1461 or TBepi3207_CDS_2568 or TBepi3207_CDS_2445 | -
rxn05345_c: dodecanoyl-[acyl-carrier-protein]:malonyl-[acyl-carrier-protein] | Dodecanoyl-ACP + Malonyl-acyl-carrierprotein- => 3-oxotetradecanoyl-acp + ACP | cytosol | 2.3.1.179, 2.3.1.180, 2.3.1.41 | TBepi3207_CDS_2358 and TBepi3207_CDS_2356 | -
rxn05342_c: (3R)-3-Hydroxytetradecanoyl-[acyl-carrier-protein]:NADP+ | HMA <=> 3-oxotetradecanoyl-acp | cytosol | 1.1.1.100, 2.3.1.85, 2.3.1.86 | TBepi3207_CDS_2078 or TBepi3207_CDS_1461 or TBepi3207_CDS_2568 or TBepi3207_CDS_2445 | -
rxn05348_c: Decanoyl-[acyl-carrier protein]:malonyl-[acyl-carrier-protein] | Decanoyl-ACP + Malonyl-acyl-carrierprotein- => 3-oxododecanoyl-acp + ACP | cytosol | 2.3.1.179, 2.3.1.180, 2.3.1.41 | TBepi3207_CDS_2358 and TBepi3207_CDS_2356 | -
rxn05340_c: (3R)-3-Hydroxydodecanoyl-[acyl-carrier-protein]:NADP+ oxidoreductase | D-3-Hydroxydodecanoyl-[acp] <=> 3-oxododecanoyl-acp | cytosol | 1.1.1.100, 2.3.1.85, 2.3.1.86 | TBepi3207_CDS_2078 or TBepi3207_CDS_1461 or TBepi3207_CDS_2568 or TBepi3207_CDS_2445 | -
rxn05344_c: Tetradecanoyl-[acyl-carrier protein]:malonyl-[acyl-carrier-protein] | Myristoyl-ACP + Malonyl-acyl-carrierprotein- => 3-oxohexadecanoyl-acp + ACP | cytosol | 2.3.1.179, 2.3.1.180, 2.3.1.41 | TBepi3207_CDS_2358 and TBepi3207_CDS_2356 | -
rxn05336_c: (3R)-3-Hydroxypalmitoyl-[acyl-carrier-protein]:NADP+ oxidoreductase | R-3-hydroxypalmitoyl-acyl-carrierprotein- <=> 3-oxohexadecanoyl-acp | cytosol | 1.1.1.100, 2.3.1.85, 2.3.1.86 | TBepi3207_CDS_2078 or TBepi3207_CDS_1461 or TBepi3207_CDS_2568 or TBepi3207_CDS_2445 | -
rxn05343_c: Octanoyl-[acyl-carrier protein]:malonyl-[acyl-carrier-protein] | Octanoyl-ACP + Malonyl-acyl-carrierprotein- => 3-oxodecanoyl-acp + ACP | cytosol | 2.3.1.179, 2.3.1.180, 2.3.1.41 | TBepi3207_CDS_2358 and TBepi3207_CDS_2356 | -
rxn05338_c: (3R)-3-Hydroxydecanoyl-[acyl-carrier-protein]:NADP+ oxidoreductase | (R)-3-Hydroxydecanoyl-[acyl-carrier protein] <=> 3-oxodecanoyl-acp | cytosol | 1.1.1.100, 2.3.1.85, 2.3.1.86 | TBepi3207_CDS_2078 or TBepi3207_CDS_1461 or TBepi3207_CDS_2568 or TBepi3207_CDS_2445 | -
rxn05324_c: Dodecanoyl-[acyl-carrier protein]:malonyl-CoA | (2E)-Dodecenoyl-[acp] => Dodecanoyl-ACP | cytosol | 1.3.1.9, 2.3.1.86 | TBepi3207_CDS_1460 | -
rxn05322_c: Butyryl-[acyl-carrier protein]:malonyl-CoA | But-2-enoyl-[acyl-carrier protein] => Butyryl-ACP | cytosol | 1.3.1.9, 2.3.1.86 | TBepi3207_CDS_1460 | -
rxn05325_c: Octanoyl-[acyl-carrier protein]:malonyl-CoA | (2E)-Octenoyl-[acp] => Octanoyl-ACP | cytosol | 1.3.1.9, 2.3.1.86 | TBepi3207_CDS_1460 | -
rxn05323_c: Tetradecanoyl-[acyl-carrier protein]:malonyl-CoA | (2E)-Tetradecenoyl-[acp] => Myristoyl-ACP | cytosol | 1.3.1.9, 2.3.1.86 | TBepi3207_CDS_1460 | -
rxn05326_c: Hexanoyl-[acyl-carrier protein]:malonyl-CoA | (2E)-Hexenoyl-[acp] => Hexanoyl-ACP | cytosol | 1.3.1.9, 2.3.1.86 | TBepi3207_CDS_1460 | -
rxn00947_c: Palmitate:CoA ligase (AMP-forming) | Palmitate => Palmitoyl-CoA | cytosol | 6.2.1.3 | TBepi3207_CDS_1374 | -
rxn05327_c: Decanoyl-[acyl-carrier protein]:malonyl-CoA | (2E)-Decenoyl-[acp] => Decanoyl-ACP | cytosol | 1.3.1.9, 2.3.1.86 | TBepi3207_CDS_1460 | -

Genes: TBepi3207_CDS_1460, TBepi3207_CDS_2078, TBepi3207_CDS_1461, TBepi3207_CDS_2568, TBepi3207_CDS_2445, TBepi3207_CDS_2358, TBepi3207_CDS_2356, TBepi3207_CDS_2359, TBepi3207_CDS_1374